One subsystem of AGORA 1.03 Escherichia coli SE11, a genome-scale metabolic model of Escherichia coli SE11: 8 reactions and 13 genes.

reaction | equation | compartment | EC | gene rule | PMID
(5-Glutamyl)-peptide:amino-acid 5-glutamyltransferase | L-3-Cyanoalanine + L-glutamate(1-) + H+ ⇌ gamma-Glutamyl-beta-cyanoalanine + H2O | cytosol | - | 6666666.59080.peg.3935 | -
(5-Glutamyl)-peptide:amino-acid 5-glutamyltransferase | L-3-Cyanoalanine + L-glutamate(1-) + 2 H+ → gamma-Glutamyl-3-aminopropiononitrile + CO2 + H2O | cytosol | - | 6666666.59080.peg.3935 | -
Alanyl Aminopeptidase (Cys-Gly) | L-cysteinylglycine + H2O → L-cysteine + Glycine | cytosol | 3.4.11.1, 3.4.11.2, 3.4.11.23 | 6666666.59080.peg.3012 or 6666666.59080.peg.2881 or 6666666.59080.peg.387 or (6666666.59080.peg.1030 or 6666666.59080.peg.4841) or 6666666.59080.peg.1137 or 6666666.59080.peg.1030 or 6666666.59080.peg.293 or 6666666.59080.peg.4803 | -
Gamma-Glutamylcysteine Synthetase | ATP + L-cysteine + L-glutamate(1-) → ADP + gamma-L-Glutamyl-L-cysteine + H+ + phosphate | cytosol | 6.3.2.2 | 6666666.59080.peg.3142 | -
Glutathione Synthetase | ATP + gamma-L-Glutamyl-L-cysteine + Glycine → ADP + Reduced glutathione + H+ + phosphate | cytosol | 6.3.2.3 | 6666666.59080.peg.3433 | -
Glutathione Peroxidase | 2 Reduced glutathione + Hydrogen peroxide → Oxidized glutathione + 2 H2O | cytosol | - | 6666666.59080.peg.2003 | -
glutathione disulfide reductase | 2 Reduced glutathione + NADP+ ⇌ Oxidized glutathione + H+ + NADPH | cytosol | - | 6666666.59080.peg.3990 | -
Gamma-glutamyltransferase | L-cysteinylglycine + L-glutamate(1-) → Reduced glutathione + H2O | cytosol | - | 6666666.59080.peg.3935 | -

Genes: 6666666.59080.peg.3935, 6666666.59080.peg.3012, 6666666.59080.peg.2881, 6666666.59080.peg.387, 6666666.59080.peg.1030, 6666666.59080.peg.4841, 6666666.59080.peg.1137, 6666666.59080.peg.293, 6666666.59080.peg.4803, 6666666.59080.peg.3142, 6666666.59080.peg.2003, 6666666.59080.peg.3990, 6666666.59080.peg.3433

Subsystem: Glutathione metabolism